One subsystem of W295_S160.asm1 (Gibbons-Lab/2023_cdiff_venturelli), a genome-scale metabolic model of an organism or community that the file does not name: 11 reactions and 1 gene.
The model file names no subsystems; reactions are grouped by the subsystem or pathway that their identifiers have in BiGG, VMH, KEGG or MetaCyc, so a group may be only a fragment of its pathway.

- Acetamide [extracellular space] -> Acetamide [cytosol]. Acetamide transport, extracellular, no gene assigned. MetaNetX MNXR95496.
- Biotin [cytosol] <-> Biotin [extracellular space]. Release of biotin across the basolatral membrane, encoded by W295_S160_k141_103_219. Rhea 28458, 28459; MetaNetX MNXR96333.
- 2,3-Dihydroxybenzoate [cytosol] + H+ [cytosol] -> 2,3-dihydroxybenzoate [extracellular space]. DH23t, no gene assigned.
- 4,5-dihydroxy-2,3-pentanedione [cytosol] -> 4,5-dihydroxy-2,3-pentanedione [extracellular space]. DHPt, no gene assigned.
- Hydroxylamine [extracellular space] -> Hydroxylamine [cytosol]. HAMt, no gene assigned.
- Isobutanol [cytosol] -> Isobutanol [extracellular space]. IBTOLt, no gene assigned.
- Isobutyric acid [cytosol] -> Isobutyric acid [extracellular space]. IBUTt, no gene assigned.
- Isocaproate [cytosol] -> Isocaproate [extracellular space]. ICAPt, no gene assigned.
- 4-methylphenol [cytosol] -> 4-methylphenol [extracellular space]. M4POt, no gene assigned.
- Thiamin [extracellular space] <-> Thiamin [cytosol]. Thiamine transprot (passive - red blood cell), no gene assigned. MetaNetX MNXR131128.
- Trimethylamine [extracellular space] <-> Trimethylamine [cytosol]. TMAMt, no gene assigned.

Subsystem: Transport of unknown mechanism